E. coli iJR904 (bioasp/meneco-pp): Nucleotide Salvage Pathway
Organism: an organism or community that the file does not name
80 reactions.
The model file names no subsystems; reactions are grouped by the subsystem or pathway that their identifiers have in BiGG, VMH, KEGG or MetaCyc, so a group may be only a fragment of its pathway.

1. Adenylate kinase, EC 2.7.4.3
   AMP C10H12N5O7P + ATP C10H12N5O13P3 ⇌ 2 ADP C10H12N5O10P2  (cytosol)

2. Adentylate kinase (GTP), EC 2.7.4.10, 2.7.4.4
   AMP C10H12N5O7P + GTP C10H12N5O14P3 ⇌ ADP C10H12N5O10P2 + GDP C10H12N5O11P2  (cytosol)

3. Adentylate kinase (ITP)
   AMP C10H12N5O7P + ITP C10H11N4O14P3 ⇌ ADP C10H12N5O10P2 + IDP C10H11N4O11P2  (cytosol)

4. AMP nucleosidase, EC 3.2.2.4
   AMP C10H12N5O7P + H2O → Alpha-D-Ribose 5-phosphate + Adenine  (cytosol)

5. Adenine deaminase, EC 3.5.4.2
   Adenine + H2O + H+ → Hypoxanthine + Ammonium  (cytosol)

6. Hypoxanthine phosphoribosyltransferase (Hypoxanthine), EC 2.4.2.8
   Hypoxanthine + 5-Phospho-alpha-D-ribose 1-diphosphate → IMP C10H11N4O8P + Diphosphate  (cytosol)

7. 5'-nucleotidase (IMP), EC 3.1.3.5, 3.1.3.99
   H2O + IMP C10H11N4O8P → Inosine + Phosphate  (cytosol)

8. Insosine kinase, EC 2.7.1.73
   ATP C10H12N5O13P3 + Inosine → IMP C10H11N4O8P + ADP C10H12N5O10P2 + H+  (cytosol)

9. Purine-nucleoside phosphorylase (Inosine), EC 2.4.2.1, 2.4.2.15
   Inosine + Phosphate ⇌ Hypoxanthine + Alpha-D-Ribose 1-phosphate  (cytosol)

10. Purine-nucleoside phosphorylase (Adenosine), EC 2.4.2.1
   Adenosine + Phosphate ⇌ Alpha-D-Ribose 1-phosphate + Adenine  (cytosol)

11. Adenine phosphoribosyltransferase, EC 2.4.2.7, 2.4.2.8
   Adenine + 5-Phospho-alpha-D-ribose 1-diphosphate → Diphosphate + AMP C10H12N5O7P  (cytosol)

12. Purine-nucleoside phosphorylase (Deoxyadenosine), EC 2.4.2.1
   dad-2 + Phosphate ⇌ Adenine + 2-Deoxy-D-ribose 1-phosphate  (cytosol)

13. Deoxyuridine phosphorylase, EC 2.4.2.1, 2.4.2.2, 2.4.2.3
   Deoxyuridine + Phosphate ⇌ Uracil + 2-Deoxy-D-ribose 1-phosphate  (cytosol)

14. Purine-nucleoside phosphorylase (Deoxyguanosine), EC 2.4.2.1, 2.4.2.4
   Deoxyguanosine + Phosphate ⇌ Guanine + 2-Deoxy-D-ribose 1-phosphate  (cytosol)

15. Thymidine phosphorylase, EC 2.4.2.2, 2.4.2.4
   Phosphate + Thymidine C10H14N2O5 ⇌ Thymine C5H6N2O2 + 2-Deoxy-D-ribose 1-phosphate  (cytosol)

16. Guanine deaminase, EC 3.5.4.3
   Guanine + H2O + H+ → Xanthine + Ammonium  (cytosol)

17. Purine-nucleoside phosphorylase (Xanthosine), EC 2.4.2.-, 2.4.2.1
   Phosphate + Xanthosine ⇌ Alpha-D-Ribose 1-phosphate + Xanthine  (cytosol)

18. Purine-nucleoside phosphorylase (Guanosine), EC 2.4.2.1, 2.4.2.15
   Guanosine + Phosphate ⇌ Alpha-D-Ribose 1-phosphate + Guanine  (cytosol)

19. Guanine phosphoribosyltransferase, EC 2.4.2.22, 2.4.2.7, 2.4.2.8
   Guanine + 5-Phospho-alpha-D-ribose 1-diphosphate → GMP C10H12N5O8P + Diphosphate  (cytosol)

20. Guanylate kinase (GMP:ATP), EC 2.7.4.8
   ATP C10H12N5O13P3 + GMP C10H12N5O8P ⇌ ADP C10H12N5O10P2 + GDP C10H12N5O11P2  (cytosol)

21. Pyrimidine-nucleoside phosphorylase (uracil), EC 2.4.2.2, 2.4.2.3
   Phosphate + Uridine ⇌ Alpha-D-Ribose 1-phosphate + Uracil  (cytosol)

22. Xanthine phosphoribosyltransferase, EC 2.4.2.22, 2.4.2.8
   5-Phospho-alpha-D-ribose 1-diphosphate + Xanthine → Diphosphate + Xanthosine 5'-phosphate  (cytosol)

23. 5'-nucleotidase (XMP), EC 3.1.3.5
   H2O + Xanthosine 5'-phosphate → Xanthosine + Phosphate  (cytosol)

24. Ap4A hydrolase, EC 3.6.1.41
   P1,P4-Bis(5'-adenosyl) tetraphosphate + H2O → 2 ADP C10H12N5O10P2 + 2 H+  (cytosol)

25. Ap5A hydrolase, EC 3.6.1.61
   P1,P5-Bis(5'-adenosyl) pentaphosphate + H2O → ATP C10H12N5O13P3 + ADP C10H12N5O10P2 + 2 H+  (cytosol)

26. Gp4G hydrolase
   P1,P4-Bis(5'-guanosyl) tetraphosphate + H2O → 2 H+ + 2 GDP C10H12N5O11P2  (cytosol)

27. Nucleoside-diphosphate kinase (ATP:GDP), EC 2.7.4.6
   ATP C10H12N5O13P3 + GDP C10H12N5O11P2 ⇌ ADP C10H12N5O10P2 + GTP C10H12N5O14P3  (cytosol)

28. 5'-nucleotidase (AMP), EC 3.1.3.5
   AMP C10H12N5O7P + H2O → Adenosine + Phosphate  (cytosol)

29. Adenosine deaminase, EC 3.5.4.4
   Adenosine + H2O + H+ → Inosine + Ammonium  (cytosol)

30. Adenosine kinase, EC 2.7.1.20, 2.7.1.74
   Adenosine + ATP C10H12N5O13P3 → ADP C10H12N5O10P2 + H+ + AMP C10H12N5O7P  (cytosol)

31. Nucleoside triphosphate pyrophosphorylase (gtp), EC 3.6.1.-, 3.6.1.8, 3.6.1.9
   GTP C10H12N5O14P3 + H2O → H+ + GMP C10H12N5O8P + Diphosphate  (cytosol)

32. Nucleoside triphosphate pyrophosphorylase (atp), EC 3.6.1.8, 3.6.1.9
   ATP C10H12N5O13P3 + H2O → H+ + Diphosphate + AMP C10H12N5O7P  (cytosol)

33. Nucleoside triphosphate tripolyhydrolase
   GTP C10H12N5O14P3 + H2O → Guanosine + Inorganic triphosphate  (cytosol)

34. Guanosine kinase, EC 2.7.1.73
   ATP C10H12N5O13P3 + Guanosine → ADP C10H12N5O10P2 + H+ + GMP C10H12N5O8P  (cytosol)

35. Ribonucleoside-diphosphate reductase (ADP), EC 1.17.4.1
   ADP C10H12N5O10P2 + Reduced thioredoxin → H2O + Oxidized thioredoxin + DADP C10H12N5O9P2  (cytosol)

36. Deoxyadenylate kinase, EC 2.7.4.11, 2.7.4.13, 2.7.4.3
   ATP C10H12N5O13P3 + DAMP C10H12N5O6P ⇌ ADP C10H12N5O10P2 + DADP C10H12N5O9P2  (cytosol)

37. Nucleoside-diphosphate kinase (ATP:dADP), EC 2.7.4.6
   ATP C10H12N5O13P3 + DADP C10H12N5O9P2 ⇌ ADP C10H12N5O10P2 + DATP C10H12N5O12P3  (cytosol)

38. Nucleoside triphosphate pyrophosphorylase (datp), EC 3.6.1.19, 3.6.1.9
   DATP C10H12N5O12P3 + H2O → H+ + DAMP C10H12N5O6P + Diphosphate  (cytosol)

39. 5'-nucleotidase (dAMP), EC 3.1.3.5, 3.1.3.89
   DAMP C10H12N5O6P + H2O → Phosphate + dad-2  (cytosol)

40. Deoxyadenosine deaminase, EC 3.5.4.4
   dad-2 + H2O + H+ → Deoxyinosine + Ammonium  (cytosol)

41. Ribonucleoside-diphosphate reductase (GDP), EC 1.17.4.1
   GDP C10H12N5O11P2 + Reduced thioredoxin → H2O + DGDP C10H12N5O10P2 + Oxidized thioredoxin  (cytosol)

42. Deoxyguanylate kinase (dGMP:ATP), EC 2.7.4.12, 2.7.4.13, 2.7.4.8
   ATP C10H12N5O13P3 + DGMP C10H12N5O7P ⇌ ADP C10H12N5O10P2 + DGDP C10H12N5O10P2  (cytosol)

43. Nucleoside-diphosphate kinase (ATP:dGDP), EC 2.7.4.6
   ATP C10H12N5O13P3 + DGDP C10H12N5O10P2 ⇌ ADP C10H12N5O10P2 + DGTP C10H12N5O13P3  (cytosol)

44. Nucleoside triphosphate pyrophosphorylase (dgtp), EC 3.6.1.-, 3.6.1.19, 3.6.1.9
   DGTP C10H12N5O13P3 + H2O → DGMP C10H12N5O7P + H+ + Diphosphate  (cytosol)

45. Nucleoside triphosphate tripolyhydrolase, EC 3.1.5.1
   DGTP C10H12N5O13P3 + H2O → Deoxyguanosine + Inorganic triphosphate  (cytosol)

46. Ribonucleoside triphosphate reductase  ATP, EC 1.17.4.2
   ATP C10H12N5O13P3 + Reduced thioredoxin → H2O + DATP C10H12N5O12P3 + Oxidized thioredoxin  (cytosol)

47. Ribonucleoside triphosphate reductase  GTP, EC 1.17.4.2
   GTP C10H12N5O14P3 + Reduced thioredoxin → H2O + Oxidized thioredoxin + DGTP C10H12N5O13P3  (cytosol)

48. CMP nucleosidase, EC 3.2.2.10
   CMP C9H12N3O8P + H2O → Cytosine + Alpha-D-Ribose 5-phosphate  (cytosol)

49. Cytosine deaminase, EC 3.5.4.1
   Cytosine + H2O + H+ → Ammonium + Uracil  (cytosol)

50. Cytidine deaminase, EC 3.5.4.5
   Cytidine + H2O + H+ → Uridine + Ammonium  (cytosol)

51. Uridine kinase (GTP:Uridine), EC 2.7.1.48
   GTP C10H12N5O14P3 + Uridine → H+ + UMP C9H11N2O9P + GDP C10H12N5O11P2  (cytosol)

52. 5'-nucleotidase (UMP), EC 3.1.3.5
   H2O + UMP C9H11N2O9P → Uridine + Phosphate  (cytosol)

53. UMP kinase, EC 2.7.4.14, 2.7.4.22, 2.7.4.4
   ATP C10H12N5O13P3 + UMP C9H11N2O9P ⇌ ADP C10H12N5O10P2 + UDP C9H11N2O12P2  (cytosol)

54. Nucleoside-diphosphate kinase (ATP:UDP), EC 2.7.4.6
   ATP C10H12N5O13P3 + UDP C9H11N2O12P2 ⇌ ADP C10H12N5O10P2 + UTP C9H11N2O15P3  (cytosol)

55. Nucleoside triphosphate pyrophosphorylase (utp), EC 3.6.1.8, 3.6.1.9
   H2O + UTP C9H11N2O15P3 → H+ + UMP C9H11N2O9P + Diphosphate  (cytosol)

56. Ribonucleoside triphosphate reductase  UTP, EC 1.17.4.2
   Reduced thioredoxin + UTP C9H11N2O15P3 → H2O + Oxidized thioredoxin + DUTP C9H11N2O14P3  (cytosol)

57. DUTP diphosphatase, EC 3.6.1.-, 3.6.1.23, 3.6.1.9
   DUTP C9H11N2O14P3 + H2O → DUMP C9H11N2O8P + H+ + Diphosphate  (cytosol)

58. 5'-nucleotidase (dUMP), EC 3.1.3.5, 3.1.3.89
   DUMP C9H11N2O8P + H2O → Phosphate + Deoxyuridine  (cytosol)

59. Deoxyuridine kinase (ATP:Deoxyuridine), EC 2.7.1.145, 2.7.1.21
   ATP C10H12N5O13P3 + Deoxyuridine → DUMP C9H11N2O8P + ADP C10H12N5O10P2 + H+  (cytosol)

60. Thymidylate synthase, EC 2.1.1.45
   DUMP C9H11N2O8P + 5,10-Methylenetetrahydrofolate → 7,8-Dihydrofolate + DTMP C10H13N2O8P  (cytosol)

61. DTMP kinase, EC 2.7.4.12, 2.7.4.13, 2.7.4.9
   ATP C10H12N5O13P3 + DTMP C10H13N2O8P ⇌ ADP C10H12N5O10P2 + DTDP C10H13N2O11P2  (cytosol)

62. Nucleoside-diphosphate kinase (ATP:dTDP), EC 2.7.4.6
   ATP C10H12N5O13P3 + DTDP C10H13N2O11P2 ⇌ ADP C10H12N5O10P2 + DTTP C10H13N2O14P3  (cytosol)

63. Nucleoside triphosphate pyrophosphorylase (dttp), EC 3.6.1.19, 3.6.1.9
   DTTP C10H13N2O14P3 + H2O → H+ + DTMP C10H13N2O8P + Diphosphate  (cytosol)

64. 5'-nucleotidase (dTMP), EC 3.1.3.35, 3.1.3.5, 3.1.3.89
   DTMP C10H13N2O8P + H2O → Thymidine C10H14N2O5 + Phosphate  (cytosol)

65. Thymidine kinase (ATP:thymidine), EC 2.7.1.145, 2.7.1.21
   ATP C10H12N5O13P3 + Thymidine C10H14N2O5 → ADP C10H12N5O10P2 + H+ + DTMP C10H13N2O8P  (cytosol)

66. Uridylate kinase (dUMP), EC 2.7.4.13, 2.7.4.4, 2.7.4.9
   ATP C10H12N5O13P3 + DUMP C9H11N2O8P ⇌ ADP C10H12N5O10P2 + DUDP C9H11N2O11P2  (cytosol)

67. Nucleoside-diphosphate kinase (ATP:dUDP), EC 2.7.4.6
   ATP C10H12N5O13P3 + DUDP C9H11N2O11P2 ⇌ ADP C10H12N5O10P2 + DUTP C9H11N2O14P3  (cytosol)

68. Ribonucleoside-diphosphate reductase (UDP), EC 1.17.4.1
   Reduced thioredoxin + UDP C9H11N2O12P2 → H2O + Oxidized thioredoxin + DUDP C9H11N2O11P2  (cytosol)

69. Cytidine kinase (GTP), EC 2.7.1.213, 2.7.1.48
   Cytidine + GTP C10H12N5O14P3 → H+ + CMP C9H12N3O8P + GDP C10H12N5O11P2  (cytosol)

70. Cytidylate kinase (CMP), EC 2.7.4.14, 2.7.4.25
   ATP C10H12N5O13P3 + CMP C9H12N3O8P ⇌ ADP C10H12N5O10P2 + CDP C9H12N3O11P2  (cytosol)

71. Nucleoside-diphosphate kinase (ATP:CDP), EC 2.7.4.6
   ATP C10H12N5O13P3 + CDP C9H12N3O11P2 ⇌ ADP C10H12N5O10P2 + CTP C9H12N3O14P3  (cytosol)

72. Nucleoside triphosphate pyrophosphorylase (ctp), EC 3.6.1.65, 3.6.1.8, 3.6.1.9
   CTP C9H12N3O14P3 + H2O → H+ + Diphosphate + CMP C9H12N3O8P  (cytosol)

73. 5'-nucleotidase (CMP), EC 3.1.3.5, 3.1.3.91
   CMP C9H12N3O8P + H2O → Phosphate + Cytidine  (cytosol)

74. Ribonucleoside triphosphate reductase  CTP, EC 1.17.4.2
   CTP C9H12N3O14P3 + Reduced thioredoxin → H2O + DCTP C9H12N3O13P3 + Oxidized thioredoxin  (cytosol)

75. DCTP deaminase, EC 3.5.4.13
   DCTP C9H12N3O13P3 + H2O + H+ → Ammonium + DUTP C9H11N2O14P3  (cytosol)

76. Nucleoside-diphosphate kinase (ATP:dCDP), EC 2.7.4.6
   ATP C10H12N5O13P3 + DCDP C9H12N3O10P2 ⇌ ADP C10H12N5O10P2 + DCTP C9H12N3O13P3  (cytosol)

77. Nucleoside triphosphate pyrophosphorylase (dctp), EC 3.6.1.12, 3.6.1.65, 3.6.1.9
   DCTP C9H12N3O13P3 + H2O → H+ + Diphosphate + DCMP C9H12N3O7P  (cytosol)

78. Cytidylate kinase (dCMP), EC 2.7.4.13, 2.7.4.14, 2.7.4.25
   ATP C10H12N5O13P3 + DCMP C9H12N3O7P ⇌ ADP C10H12N5O10P2 + DCDP C9H12N3O10P2  (cytosol)

79. 5'-nucleotidase (dCMP), EC 3.1.3.5, 3.1.3.89
   DCMP C9H12N3O7P + H2O → Deoxycytidine + Phosphate  (cytosol)

80. Deoxycytidine deaminase, EC 3.5.4.5
   Deoxycytidine + H2O + H+ → Ammonium + Deoxyuridine  (cytosol)